One subsystem of EMBL GEMs Helicobacter fennelliae MRY12 0050, a genome-scale metabolic model of Helicobacter fennelliae MRY12 0050: 5 reactions and 4 genes.
The model file names no subsystems; reactions are grouped by the subsystem or pathway that their identifiers have in BiGG, VMH, KEGG or MetaCyc, so a group may be only a fragment of its pathway.

reaction | equation | compartment | EC | gene rule | PMID
Agmatine deaminase | Agmatine + H2O -> H+ + Ammonium + N-Carbamoylputrescine | cytosol | 3.5.3.12 | WP_023945923.1 | -
N-carbamoylputrescine amidohydrolase | 2 H+ + 2 H2O + N-Carbamoylputrescine -> Bicarbonate + Ammonium + Putrescine | cytosol | - | WP_023946049.1 | -
Nitrate reductase (Ubiquinol-8) | Ubiquinol-8 [cytosol] + Nitrate [periplasm] -> Ubiquinone-8 [cytosol] + H2O [periplasm] + Nitrite [periplasm] | several | - | - | -
Nitrite Reductase (Menaquinole-8, periplasm) | 3 Menaquinol 8 [cytosol] + 2 H+ [periplasm] + Nitrite [periplasm] -> 3 Menaquinone 8 [cytosol] + 2 H2O [periplasm] + Ammonium [periplasm] | several | - | WP_023949286.1 and WP_023949287.1 | -
Nitrite reductase (cytochrome) periplasmic | 8 H+ + Nitrite + 6 Periplasmic cytochromes c type - reduced -> 2 H2O + Ammonium + 6 Periplasmic cytochromes c type oxidized | periplasm | - | WP_023949286.1 | -

Genes: WP_023945923.1, WP_023946049.1, WP_023949286.1, WP_023949287.1

Subsystem: Nitrogen metabolism